Biosynthesis of amino acids - Mariniblastus fucicola
KEGG pathway mff01230
Organism: Mariniblastus fucicola (Prokaryotes > Bacteria > Planctomycetota > Mariniblastus)
Projected from a reference pathway through KEGG orthologs, so not all of it need apply to this organism.
Class: Pathway map

Valine/isoleucine biosynthesis, pyruvate => valine / 2-oxobutanoate => isoleucine (module M00019, complete in this genome):
1. Pyruvate => (S)-2-Acetolactate. (S)-2-Acetolactate + CO2 <=> 2 Pyruvate (R00226, EC 2.2.1.6). Catalysed by acetolactate synthase I/II/III large subunit: ilvB (MFFC18_43910); acetolactate synthase I/III small subunit: ilvH (MFFC18_43920).
2. (S)-2-Acetolactate <=> 3-Hydroxy-3-methyl-2-oxobutanoic acid (R05071, EC 1.1.1.86). Catalysed by ketol-acid reductoisomerase: ilvC_1 (MFFC18_06200), ilvC_2 (MFFC18_34760).
3. 3-Hydroxy-3-methyl-2-oxobutanoic acid => (R)-2,3-Dihydroxy-3-methylbutanoate. (R)-2,3-Dihydroxy-3-methylbutanoate + NADP+ <=> 3-Hydroxy-3-methyl-2-oxobutanoic acid + NADPH + H+ (R04440, EC 1.1.1.86). Catalysed by ketol-acid reductoisomerase: ilvC_1, ilvC_2.
  Alternative to steps 2-3: (S)-2-Acetolactate => (R)-2,3-Dihydroxy-3-methylbutanoate. (R)-2,3-Dihydroxy-3-methylbutanoate + NADP+ <=> (S)-2-Acetolactate + NADPH + H+ (R04439, EC 1.1.1.86). Catalysed by ketol-acid reductoisomerase: ilvC_1, ilvC_2.
4. (R)-2,3-Dihydroxy-3-methylbutanoate => 3-Methyl-2-oxobutanoic acid. (R)-2,3-Dihydroxy-3-methylbutanoate <=> 3-Methyl-2-oxobutanoic acid + H2O (R04441, EC 4.2.1.9). Catalysed by dihydroxy-acid dehydratase: ilvD_2 (MFFC18_46830).
5. 3-Methyl-2-oxobutanoic acid <=> L-Valine. L-Valine + 2-Oxoglutarate <=> 3-Methyl-2-oxobutanoic acid + L-Glutamate (R01214, EC 2.6.1.42). Catalysed by branched-chain amino acid aminotransferase: ilvE (MFFC18_40580).
6. New starting compound: 2-Oxobutanoate => (S)-2-Aceto-2-hydroxybutanoate. Pyruvate + 2-Oxobutanoate <=> (S)-2-Aceto-2-hydroxybutanoate + CO2 (R08648, EC 2.2.1.6). Catalysed by acetolactate synthase I/II/III large subunit: ilvB; acetolactate synthase I/III small subunit: ilvH.
7. (S)-2-Aceto-2-hydroxybutanoate <=> (R)-3-Hydroxy-3-methyl-2-oxopentanoate (R05069, EC 1.1.1.86). Catalysed by ketol-acid reductoisomerase: ilvC_1, ilvC_2.
8. (R)-3-Hydroxy-3-methyl-2-oxopentanoate => (R)-2,3-Dihydroxy-3-methylpentanoate. (R)-2,3-Dihydroxy-3-methylpentanoate + NADP+ <=> (R)-3-Hydroxy-3-methyl-2-oxopentanoate + NADPH + H+ (R05068, EC 1.1.1.86). Catalysed by ketol-acid reductoisomerase: ilvC_1, ilvC_2.
9. (R)-2,3-Dihydroxy-3-methylpentanoate => (S)-3-Methyl-2-oxopentanoic acid. (R)-2,3-Dihydroxy-3-methylpentanoate <=> (S)-3-Methyl-2-oxopentanoic acid + H2O (R05070, EC 4.2.1.9). Catalysed by dihydroxy-acid dehydratase: ilvD_2.
10. (S)-3-Methyl-2-oxopentanoic acid <=> L-Isoleucine. L-Isoleucine + 2-Oxoglutarate <=> (S)-3-Methyl-2-oxopentanoic acid + L-Glutamate (R02199, EC 2.6.1.42). Catalysed by branched-chain amino acid aminotransferase: ilvE.

Lysine biosynthesis, DAP aminotransferase pathway, aspartate => lysine (module M00527, complete in this genome):
1. L-Aspartate => 4-Phospho-L-aspartate. ATP + L-Aspartate <=> ADP + 4-Phospho-L-aspartate (R00480, EC 2.7.2.4). Catalysed by aspartate kinase: ask (MFFC18_10890).
2. 4-Phospho-L-aspartate => L-Aspartate 4-semialdehyde. L-Aspartate 4-semialdehyde + Orthophosphate + NADP+ <=> 4-Phospho-L-aspartate + NADPH + H+ (R02291, EC 1.2.1.11). Catalysed by aspartate-semialdehyde dehydrogenase: asd (MFFC18_41920).
3. L-Aspartate 4-semialdehyde => (2S,4S)-4-Hydroxy-2,3,4,5-tetrahydrodipicolinate. L-Aspartate 4-semialdehyde + Pyruvate <=> (2S,4S)-4-Hydroxy-2,3,4,5-tetrahydrodipicolinate + H2O (R10147, EC 4.3.3.7). Catalysed by 4-hydroxy-tetrahydrodipicolinate synthase: dapA_2 (MFFC18_33280).
4. (2S,4S)-4-Hydroxy-2,3,4,5-tetrahydrodipicolinate => 2,3,4,5-Tetrahydrodipicolinate. 2,3,4,5-Tetrahydrodipicolinate + NAD+ + H2O <=> (2S,4S)-4-Hydroxy-2,3,4,5-tetrahydrodipicolinate + NADH + H+ (R04198, EC 1.17.1.8). Catalysed by 4-hydroxy-tetrahydrodipicolinate reductase: dapB (MFFC18_38120). Alternatively: 2,3,4,5-Tetrahydrodipicolinate + NADP+ + H2O <=> (2S,4S)-4-Hydroxy-2,3,4,5-tetrahydrodipicolinate + NADPH + H+ (R04199, EC 1.17.1.8). Catalysed by 4-hydroxy-tetrahydrodipicolinate reductase: dapB.
5. 2,3,4,5-Tetrahydrodipicolinate => LL-2,6-Diaminoheptanedioate. LL-2,6-Diaminoheptanedioate + 2-Oxoglutarate <=> 2,3,4,5-Tetrahydrodipicolinate + L-Glutamate + H2O (R07613, EC 2.6.1.83). Catalysed by LL-diaminopimelate aminotransferase: dapL (MFFC18_12140).
6. LL-2,6-Diaminoheptanedioate <=> meso-2,6-Diaminoheptanedioate (R02735, EC 5.1.1.7). Catalysed by diaminopimelate epimerase: dapF (MFFC18_35270).
7. meso-2,6-Diaminoheptanedioate => L-Lysine. meso-2,6-Diaminoheptanedioate <=> L-Lysine + CO2 (R00451, EC 4.1.1.20). Catalysed by diaminopimelate decarboxylase: lysA_1 (MFFC18_13900), lysA_2 (MFFC18_37620).

Shikimate pathway, phosphoenolpyruvate + erythrose-4P => chorismate (module M00022, complete in this genome):
1. Phosphoenolpyruvate + D-Erythrose 4-phosphate => 2-Dehydro-3-deoxy-D-arabino-heptonate 7-phosphate. Phosphoenolpyruvate + D-Erythrose 4-phosphate + H2O <=> 2-Dehydro-3-deoxy-D-arabino-heptonate 7-phosphate + Orthophosphate (R01826, EC 2.5.1.54). Catalysed by 3-deoxy-7-phosphoheptulonate synthase: aroH (MFFC18_21770).
2. 2-Dehydro-3-deoxy-D-arabino-heptonate 7-phosphate => 3-Dehydroquinate. 2-Dehydro-3-deoxy-D-arabino-heptonate 7-phosphate <=> 3-Dehydroquinate + Orthophosphate (R03083, EC 4.2.3.4). Catalysed by 3-dehydroquinate synthase: aroB_1 (MFFC18_04730), aroB_2 (MFFC18_11910).
3. 3-Dehydroquinate => 3-Dehydroshikimate. 3-Dehydroquinate <=> 3-Dehydroshikimate + H2O (R03084, EC 4.2.1.10). Catalysed by 3-dehydroquinate dehydratase / shikimate dehydrogenase: aroE (MFFC18_42020).
4. 3-Dehydroshikimate => Shikimate. Shikimate + NADP+ <=> 3-Dehydroshikimate + NADPH + H+ (R02413, EC 1.1.1.25). Catalysed by 3-dehydroquinate dehydratase / shikimate dehydrogenase: aroE.
5. Shikimate => Shikimate 3-phosphate. ATP + Shikimate <=> ADP + Shikimate 3-phosphate (R02412, EC 2.7.1.71). Catalysed by shikimate kinase: aroK (MFFC18_42010).
6. Shikimate 3-phosphate => 5-O-(1-Carboxyvinyl)-3-phosphoshikimate. Phosphoenolpyruvate + Shikimate 3-phosphate <=> Orthophosphate + 5-O-(1-Carboxyvinyl)-3-phosphoshikimate (R03460, EC 2.5.1.19). Catalysed by 3-phosphoshikimate 1-carboxyvinyltransferase: aroA (MFFC18_23730).
7. 5-O-(1-Carboxyvinyl)-3-phosphoshikimate => Chorismate. 5-O-(1-Carboxyvinyl)-3-phosphoshikimate <=> Chorismate + Orthophosphate (R01714, EC 4.2.3.5). Catalysed by chorismate synthase: aroC (MFFC18_16210).

Glycolysis, core module involving three-carbon compounds (module M00002, complete in this genome):
1. Glycerone phosphate <=> D-Glyceraldehyde 3-phosphate. D-Glyceraldehyde 3-phosphate <=> Glycerone phosphate (R01015, EC 5.3.1.1). Catalysed by triosephosphate isomerase (TIM): MFFC18_43770.
2. D-Glyceraldehyde 3-phosphate <=> 3-Phospho-D-glyceroyl phosphate. D-Glyceraldehyde 3-phosphate + Orthophosphate + NAD+ <=> 3-Phospho-D-glyceroyl phosphate + NADH + H+ (R01061, EC 1.2.1.12). Catalysed by glyceraldehyde 3-phosphate dehydrogenase (phosphorylating): gapA (MFFC18_29730).
3. 3-Phospho-D-glyceroyl phosphate <=> 3-Phospho-D-glycerate. ATP + 3-Phospho-D-glycerate <=> ADP + 3-Phospho-D-glyceroyl phosphate (R01512, EC 2.7.2.3). Catalysed by phosphoglycerate kinase: pgk (MFFC18_05660).
4. 3-Phospho-D-glycerate <=> 2-Phospho-D-glycerate. 2-Phospho-D-glycerate <=> 3-Phospho-D-glycerate (R01518, EC 5.4.2.12). Catalysed by 2,3-bisphosphoglycerate-independent phosphoglycerate mutase: gpmI (MFFC18_50070); 2,3-bisphosphoglycerate-independent phosphoglycerate mutase: MFFC18_36530.
5. 2-Phospho-D-glycerate <=> Phosphoenolpyruvate. 2-Phospho-D-glycerate <=> Phosphoenolpyruvate + H2O (R00658, EC 4.2.1.11). Catalysed by enolase 1/2/3: eno (MFFC18_27570).
6. Phosphoenolpyruvate => Pyruvate. ATP + Pyruvate <=> ADP + Phosphoenolpyruvate (R00200, EC 2.7.1.40). Catalysed by pyruvate kinase: pyk (MFFC18_46780).

Pentose phosphate pathway, non-oxidative phase, fructose-6P => ribose-5P (module M00007, complete in this genome):
1. D-Fructose 6-phosphate + D-Glyceraldehyde 3-phosphate <=> D-Erythrose 4-phosphate + D-Xylulose 5-phosphate (R01067, EC 2.2.1.1). Catalysed by transketolase: tkt (MFFC18_22660).
2. D-Erythrose 4-phosphate + D-Fructose 6-phosphate <=> Sedoheptulose 7-phosphate + D-Glyceraldehyde 3-phosphate. Sedoheptulose 7-phosphate + D-Glyceraldehyde 3-phosphate <=> D-Erythrose 4-phosphate + D-Fructose 6-phosphate (R08575, EC 2.2.1.2). Catalysed by transaldolase: talB (MFFC18_10740).
3. Sedoheptulose 7-phosphate + D-Glyceraldehyde 3-phosphate <=> D-Ribose 5-phosphate + D-Xylulose 5-phosphate (R01641, EC 2.2.1.1). Catalysed by transketolase: tkt.
4. D-Xylulose 5-phosphate <=> D-Ribulose 5-phosphate. D-Ribulose 5-phosphate <=> D-Xylulose 5-phosphate (R01529, EC 5.1.3.1). Catalysed by ribulose-phosphate 3-epimerase: rpe (MFFC18_15280).
5. D-Ribulose 5-phosphate <=> D-Ribose 5-phosphate. D-Ribose 5-phosphate <=> D-Ribulose 5-phosphate (R01056, EC 5.3.1.6). Catalysed by ribose 5-phosphate isomerase B: ywlF (MFFC18_30750).

Citrate cycle, first carbon oxidation, oxaloacetate => 2-oxoglutarate (module M00010, complete in this genome):
1. Oxaloacetate + Acetyl-CoA => Citrate. Citrate + CoA <=> Acetyl-CoA + H2O + Oxaloacetate (R00351, EC 2.3.3.1, 2.3.3.5). Catalysed by citrate synthase: gltA2 (MFFC18_31680); 2-methylcitrate synthase: prpC (MFFC18_09460).
2. Citrate => Isocitrate. Citrate <=> cis-Aconitate + H2O (R01325, EC 4.2.1.3). Catalysed by aconitate hydratase: acn (MFFC18_25360). Then: Isocitrate <=> cis-Aconitate + H2O (R01900, EC 4.2.1.3). Catalysed by aconitate hydratase: acn. Alternatively: Citrate <=> Isocitrate (R01324, EC 4.2.1.3). Catalysed by aconitate hydratase: acn.
3. Isocitrate => 2-Oxoglutarate. Isocitrate + NADP+ <=> Oxalosuccinate + NADPH + H+ (R01899, EC 1.1.1.42). Catalysed by isocitrate dehydrogenase: icd (MFFC18_51230). Then: Oxalosuccinate <=> 2-Oxoglutarate + CO2 (R00268, EC 1.1.1.42). Catalysed by isocitrate dehydrogenase: icd. Alternatively: Isocitrate + NADP+ <=> 2-Oxoglutarate + CO2 + NADPH + H+ (R00267, EC 1.1.1.42). Catalysed by isocitrate dehydrogenase: icd.

Proline biosynthesis, glutamate => proline (module M00015, complete in this genome):
1. L-Glutamate => L-Glutamyl 5-phosphate. ATP + L-Glutamate <=> ADP + L-Glutamyl 5-phosphate (R00239, EC 2.7.2.11). Catalysed by glutamate 5-kinase: proB (MFFC18_30700).
2. L-Glutamyl 5-phosphate => L-Glutamate 5-semialdehyde. L-Glutamate 5-semialdehyde + Orthophosphate + NADP+ <=> L-Glutamyl 5-phosphate + NADPH + H+ (R03313, EC 1.2.1.41). Catalysed by glutamate-5-semialdehyde dehydrogenase: proA (MFFC18_27530).
3. L-Glutamate 5-semialdehyde => (S)-1-Pyrroline-5-carboxylate. L-Glutamate 5-semialdehyde <=> (S)-1-Pyrroline-5-carboxylate + H2O (R03314). Non-enzymatic.
4. (S)-1-Pyrroline-5-carboxylate => L-Proline. L-Proline + NADP+ <=> (S)-1-Pyrroline-5-carboxylate + NADPH + H+ (R01251, EC 1.5.1.2). Catalysed by pyrroline-5-carboxylate reductase: proC (MFFC18_18000).

Arginine biosynthesis, ornithine => arginine (module M00844, complete in this genome):
1. Carbamoyl phosphate + L-Ornithine => L-Citrulline. Carbamoyl phosphate + L-Ornithine <=> Orthophosphate + L-Citrulline (R01398, EC 2.1.3.3). Catalysed by ornithine carbamoyltransferase: argF (MFFC18_20320).
2. L-Citrulline + L-Aspartate => N-(L-Arginino)succinate. ATP + L-Citrulline + L-Aspartate <=> AMP + Diphosphate + N-(L-Arginino)succinate (R01954, EC 6.3.4.5). Catalysed by argininosuccinate synthase: argG (MFFC18_36810).
3. N-(L-Arginino)succinate => L-Arginine + Fumarate. N-(L-Arginino)succinate <=> Fumarate + L-Arginine (R01086, EC 4.3.2.1). Catalysed by argininosuccinate lyase: MFFC18_49360.

Cysteine biosynthesis, serine => cysteine (module M00021, complete in this genome):
1. L-Serine => O-Acetyl-L-serine. L-Serine + Acetyl-CoA <=> O-Acetyl-L-serine + CoA (R00586, EC 2.3.1.30). Catalysed by serine O-acetyltransferase: cysE (MFFC18_49750).
2. O-Acetyl-L-serine + Hydrogen sulfide => L-Cysteine. O-Acetyl-L-serine + Hydrogen sulfide <=> L-Cysteine + Acetate (R00897, EC 2.5.1.47). Catalysed by cysteine synthase: cysK1_1 (MFFC18_41520), cysK1_2 (MFFC18_44840).

Tryptophan biosynthesis, chorismate => tryptophan (module M00023, partly present):
1. Chorismate => Anthranilate. Chorismate + Ammonia <=> Anthranilate + Pyruvate + H2O (R00985, EC 4.1.3.27). Catalysed by anthranilate synthase component I: trpE (MFFC18_04290). Alternatively: Chorismate + L-Glutamine <=> Anthranilate + Pyruvate + L-Glutamate (R00986, EC 4.1.3.27). Catalysed by anthranilate synthase component I: trpE.
2. Anthranilate => N-(5-Phospho-D-ribosyl)anthranilate. N-(5-Phospho-D-ribosyl)anthranilate + Diphosphate <=> Anthranilate + 5-Phospho-alpha-D-ribose 1-diphosphate (R01073, EC 2.4.2.18). Catalysed by anthranilate phosphoribosyltransferase: trpD (MFFC18_43050).
3. N-(5-Phospho-D-ribosyl)anthranilate <=> 1-(2-Carboxyphenylamino)-1-deoxy-D-ribulose 5-phosphate (R03509, EC 5.3.1.24). Catalysed by phosphoribosylanthranilate isomerase: trpF (MFFC18_16840).
4. 1-(2-Carboxyphenylamino)-1-deoxy-D-ribulose 5-phosphate => Indoleglycerol phosphate. 1-(2-Carboxyphenylamino)-1-deoxy-D-ribulose 5-phosphate <=> Indoleglycerol phosphate + CO2 + H2O (R03508, EC 4.1.1.48). Catalysed by indole-3-glycerol phosphate synthase: trpC (MFFC18_17930).
5. Indoleglycerol phosphate => L-Tryptophan. L-Serine + Indoleglycerol phosphate <=> L-Tryptophan + D-Glyceraldehyde 3-phosphate + H2O (R02722, EC 4.2.1.20). Catalysed by tryptophan synthase alpha chain: trpA (MFFC18_04330); tryptophan synthase beta chain: trpB (MFFC18_04360).

Methionine biosynthesis, aspartate => homoserine => methionine (module M00017, partly present):
1. L-Aspartate => 4-Phospho-L-aspartate. Reaction R00480 (ask), as in step 1 of module M00527.
2. 4-Phospho-L-aspartate => L-Aspartate 4-semialdehyde. Reaction R02291 (asd), as in step 2 of module M00527.
3. L-Aspartate 4-semialdehyde => L-Homoserine. L-Homoserine + NAD+ <=> L-Aspartate 4-semialdehyde + NADH + H+ (R01773, EC 1.1.1.3). Catalysed by homoserine dehydrogenase: hom (MFFC18_36540). Alternatively: L-Homoserine + NADP+ <=> L-Aspartate 4-semialdehyde + NADPH + H+ (R01775, EC 1.1.1.3). Catalysed by homoserine dehydrogenase: hom.
4. L-Homoserine => O-Succinyl-L-homoserine. Reaction R01777. No gene is listed for this step.
5. O-Succinyl-L-homoserine => L-Cystathionine. O-Succinyl-L-homoserine + L-Cysteine <=> L-Cystathionine + Succinate (R03260, EC 2.5.1.48). Catalysed by cystathionine gamma-synthase: mdeA_2 (MFFC18_35360).
6. From the product of step 3: L-Homoserine => O-Phospho-L-homoserine. Reaction R01771. No gene is listed for this step.
7. O-Phospho-L-homoserine => L-Cystathionine. Reaction R13363. No gene is listed for this step.
8. L-Cystathionine => L-Homocysteine. Reaction R01286. No gene is listed for this step.
9. L-Homocysteine => L-Methionine. 5-Methyltetrahydrofolate + L-Homocysteine <=> Tetrahydrofolate + L-Methionine (R00946, EC 2.1.1.13). Catalysed by 5-methyltetrahydrofolate--homocysteine methyltransferase: metH (MFFC18_40470).

Arginine biosynthesis, glutamate => acetylcitrulline => arginine (module M00845, partly present):
1. L-Glutamate => N-Acetyl-L-glutamate. Acetyl-CoA + L-Glutamate <=> CoA + N-Acetyl-L-glutamate (R00259, EC 2.3.1.1). Catalysed by amino-acid N-acetyltransferase: argA (MFFC18_33420); glutamate N-acetyltransferase / amino-acid N-acetyltransferase: argJ (MFFC18_35930).
2. N-Acetyl-L-glutamate => N-Acetyl-L-glutamate 5-phosphate. ATP + N-Acetyl-L-glutamate <=> ADP + N-Acetyl-L-glutamate 5-phosphate (R02649, EC 2.7.2.8). Catalysed by acetylglutamate kinase: argB (MFFC18_20330).
3. N-Acetyl-L-glutamate 5-phosphate => N-Acetyl-L-glutamate 5-semialdehyde. N-Acetyl-L-glutamate 5-semialdehyde + Orthophosphate + NADP+ <=> N-Acetyl-L-glutamate 5-phosphate + NADPH + H+ (R03443, EC 1.2.1.38). Catalysed by N-acetyl-gamma-glutamyl-phosphate reductase: argC (MFFC18_35940).
4. N-Acetyl-L-glutamate 5-semialdehyde => N-Acetylornithine. Reaction R02283. No gene is listed for this step.
5. N-Acetylornithine + Carbamoyl phosphate => N-Acetyl-L-citrulline. Reaction R07245. No gene is listed for this step.
6. N-Acetyl-L-citrulline => L-Citrulline. N-Acetyl-L-citrulline + H2O <=> Acetate + L-Citrulline (R09107, EC 3.5.1.16). Catalysed by acetylornithine deacetylase: argE (MFFC18_33410).
7. L-Citrulline + L-Aspartate => N-(L-Arginino)succinate. Reaction R01954 (argG), as in step 2 of module M00844.
8. N-(L-Arginino)succinate => L-Arginine + Fumarate. Reaction R01086 (MFFC18_49360), as in step 3 of module M00844.

Histidine biosynthesis, PRPP => histidine (module M00026, partly present):
1. 5-Phospho-alpha-D-ribose 1-diphosphate => 1-(5-Phospho-D-ribosyl)-ATP. 1-(5-Phospho-D-ribosyl)-ATP + Diphosphate <=> ATP + 5-Phospho-alpha-D-ribose 1-diphosphate (R01071, EC 2.4.2.17). Catalysed by ATP phosphoribosyltransferase: hisG (MFFC18_51470).
2. 1-(5-Phospho-D-ribosyl)-ATP => Phosphoribosyl-AMP. Reaction R04035. No gene is listed for this step.
3. Phosphoribosyl-AMP => 5-(5-Phospho-D-ribosylaminoformimino)-1-(5-phosphoribosyl)-imidazole-4-carboxamide. Reaction R04037. No gene is listed for this step.
4. 5-(5-Phospho-D-ribosylaminoformimino)-1-(5-phosphoribosyl)-imidazole-4-carboxamide <=> N-(5'-Phospho-D-1'-ribulosylformimino)-5-amino-1-(5''-phospho-D-ribosyl)-4-imidazolecarboxamide (R04640, EC 5.3.1.16). Catalysed by phosphoribosylformimino-5-aminoimidazole carboxamide ribotide isomerase: MFFC18_09340, MFFC18_50330.
5. N-(5'-Phospho-D-1'-ribulosylformimino)-5-amino-1-(5''-phospho-D-ribosyl)-4-imidazolecarboxamide => D-erythro-1-(Imidazol-4-yl)glycerol 3-phosphate. N-(5'-Phospho-D-1'-ribulosylformimino)-5-amino-1-(5''-phospho-D-ribosyl)-4-imidazolecarboxamide + L-Glutamine <=> D-erythro-1-(Imidazol-4-yl)glycerol 3-phosphate + 1-(5'-Phosphoribosyl)-5-amino-4-imidazolecarboxamide + L-Glutamate (R04558, EC 4.3.2.10). Catalysed by imidazole glycerol-phosphate synthase subunit HisF: hisF (MFFC18_51500); imidazole glycerol-phosphate synthase subunit HisH: hisH (MFFC18_51490).
6. D-erythro-1-(Imidazol-4-yl)glycerol 3-phosphate => 3-(Imidazol-4-yl)-2-oxopropyl phosphate. D-erythro-1-(Imidazol-4-yl)glycerol 3-phosphate <=> 3-(Imidazol-4-yl)-2-oxopropyl phosphate + H2O (R03457, EC 4.2.1.19). Catalysed by imidazoleglycerol-phosphate dehydratase / histidinol-phosphatase: hisB (MFFC18_51480).
7. 3-(Imidazol-4-yl)-2-oxopropyl phosphate => L-Histidinol phosphate. Reaction R03243. No gene is listed for this step.
8. L-Histidinol phosphate => L-Histidinol. L-Histidinol phosphate + H2O <=> L-Histidinol + Orthophosphate (R03013, EC 3.1.3.15). Catalysed by imidazoleglycerol-phosphate dehydratase / histidinol-phosphatase: hisB; histidinol-phosphatase: hisN (MFFC18_38150).
9. L-Histidinol => L-Histidinal. L-Histidinol + NAD+ <=> L-Histidinal + NADH + H+ (R03012, EC 1.1.1.23). Catalysed by histidinol dehydrogenase: hisD (MFFC18_51520).
10. L-Histidinal => L-Histidine. L-Histidinal + H2O + NAD+ <=> L-Histidine + NADH + H+ (R01163, EC 1.1.1.23). Catalysed by histidinol dehydrogenase: hisD.

Ornithine biosynthesis, glutamate => ornithine (module M00028, partly present):
1. L-Glutamate => N-Acetyl-L-glutamate. Reaction R00259 (argA, argJ), as in step 1 of module M00845.
2. N-Acetyl-L-glutamate => N-Acetyl-L-glutamate 5-phosphate. Reaction R02649 (argB), as in step 2 of module M00845.
3. N-Acetyl-L-glutamate 5-phosphate => N-Acetyl-L-glutamate 5-semialdehyde. Reaction R03443 (argC), as in step 3 of module M00845.
4. N-Acetyl-L-glutamate 5-semialdehyde => N-Acetylornithine. Reaction R02283. No gene is listed for this step.
5. N-Acetylornithine => L-Ornithine. N-Acetylornithine + H2O <=> Acetate + L-Ornithine (R00669, EC 3.5.1.16). Catalysed by acetylornithine deacetylase: argE. Alternatively: N-Acetylornithine + L-Glutamate <=> L-Ornithine + N-Acetyl-L-glutamate (R02282, EC 2.3.1.35). Catalysed by glutamate N-acetyltransferase / amino-acid N-acetyltransferase: argJ.

Tyrosine biosynthesis, chorismate => HPP => tyrosine (module M00025, partly present):
1. Chorismate <=> Prephenate (R01715, EC 5.4.99.5). Catalysed by chorismate mutase / prephenate dehydratase: pheA (MFFC18_00840).
2. Prephenate => 3-(4-Hydroxyphenyl)pyruvate. Prephenate + NAD+ <=> 3-(4-Hydroxyphenyl)pyruvate + CO2 + NADH + H+ (R01728, EC 1.3.1.12). Catalysed by prephenate dehydrogenase: MFFC18_22510.
3. 3-(4-Hydroxyphenyl)pyruvate => L-Tyrosine. L-Tyrosine + 2-Oxoglutarate <=> 3-(4-Hydroxyphenyl)pyruvate + L-Glutamate (R00734, EC 2.6.1.1). Catalysed by aspartate aminotransferase: aspC_1 (MFFC18_15770), MFFC18_42120; aspartate aminotransferase: aspC_2 (MFFC18_15950).

Isoleucine biosynthesis, pyruvate => 2-oxobutanoate (module M00535, partly present):
1. Pyruvate => (R)-2-Methylmalate. Reaction R07399. No gene is listed for this step.
2. (R)-2-Methylmalate => 2-Methylmaleate. (R)-2-Methylmalate <=> 2-Methylmaleate + H2O (R03896, EC 4.2.1.35). Catalysed by 3-isopropylmalate/(R)-2-methylmalate dehydratase large subunit: leuC (MFFC18_10870); 3-isopropylmalate/(R)-2-methylmalate dehydratase small subunit: leuD1 (MFFC18_11060).
3. 2-Methylmaleate => D-erythro-3-Methylmalate. 2-Methylmaleate + H2O <=> D-erythro-3-Methylmalate (R03898, EC 4.2.1.35). Catalysed by 3-isopropylmalate/(R)-2-methylmalate dehydratase large subunit: leuC; 3-isopropylmalate/(R)-2-methylmalate dehydratase small subunit: leuD1.
4. D-erythro-3-Methylmalate => 2-Oxobutanoate. 2-Oxobutanoate + CO2 + NADH + H+ <=> D-erythro-3-Methylmalate + NAD+ (R00994, EC 1.1.1.85). Catalysed by 3-isopropylmalate dehydrogenase: leuB_1 (MFFC18_36560), leuB_2 (MFFC18_42710).

Serine biosynthesis, glycerate-3P => serine (module M00020, partly present):
1. 3-Phospho-D-glycerate <=> 3-Phosphonooxypyruvate. 3-Phospho-D-glycerate + NAD+ <=> 3-Phosphonooxypyruvate + NADH + H+ (R01513, EC 1.1.1.95). Catalysed by D-3-phosphoglycerate dehydrogenase / 2-oxoglutarate reductase: serA_1 (MFFC18_06850), serA_2 (MFFC18_37120).
2. 3-Phosphonooxypyruvate <=> O-Phospho-L-serine. O-Phospho-L-serine + 2-Oxoglutarate <=> 3-Phosphonooxypyruvate + L-Glutamate (R04173, EC 2.6.1.52). Catalysed by phosphoserine aminotransferase: serC (MFFC18_37130).
3. O-Phospho-L-serine => L-Serine. Reaction R00582. No gene is listed for this step.

Formaldehyde assimilation, ribulose monophosphate pathway (module M00345, partly present):
1. D-Ribulose 5-phosphate + Formaldehyde <=> D-arabino-Hex-3-ulose 6-phosphate. Reaction R05338. No gene is listed for this step.
2. D-arabino-Hex-3-ulose 6-phosphate <=> D-Fructose 6-phosphate. Reaction R05339. No gene is listed for this step.
3. D-Fructose 6-phosphate <=> D-Fructose 1,6-bisphosphate. ATP + D-Fructose 6-phosphate <=> ADP + D-Fructose 1,6-bisphosphate (R00756, EC 2.7.1.11). Catalysed by ATP-dependent phosphofructokinase / diphosphate-dependent phosphofructokinase: pfkA (MFFC18_31120), pfp (MFFC18_32190).
4. D-Fructose 1,6-bisphosphate <=> D-Glyceraldehyde 3-phosphate. D-Fructose 1,6-bisphosphate <=> Glycerone phosphate + D-Glyceraldehyde 3-phosphate (R01068, EC 4.1.2.13). Catalysed by fructose-bisphosphate aldolase, class II: fbaA (MFFC18_46680).

Further reactions:
  L-Threonine => 2-Oxobutanoate. L-Threonine <=> 2-Oxobutanoate + Ammonia (R00996, EC 4.3.1.19). Catalysed by threonine dehydratase: ilvA (MFFC18_34770).
  L-Methionine => S-Adenosyl-L-methionine. Orthophosphate + Diphosphate + S-Adenosyl-L-methionine <=> ATP + L-Methionine + H2O (R00177, EC 2.5.1.6). Catalysed by S-adenosylmethionine synthetase: metK (MFFC18_38410).
  O-Phospho-L-homoserine => L-Threonine. O-Phospho-L-homoserine + H2O <=> L-Threonine + Orthophosphate (R01466, EC 4.2.3.1). Catalysed by threonine synthase: thrC (MFFC18_41570).
  Prephenate => Phenylpyruvate. Prephenate <=> Phenylpyruvate + H2O + CO2 (R01373, EC 4.2.1.51). Catalysed by chorismate mutase / prephenate dehydratase: pheA.
  Phenylpyruvate => L-Phenylalanine. L-Phenylalanine + 2-Oxoglutarate <=> Phenylpyruvate + L-Glutamate (R00694, EC 2.6.1.1). Catalysed by aspartate aminotransferase: aspC_1, MFFC18_42120; aspartate aminotransferase: aspC_2.
  L-Arogenate => L-Phenylalanine. L-Arogenate <=> L-Phenylalanine + H2O + CO2 (R00691, EC 4.2.1.51). Catalysed by chorismate mutase / prephenate dehydratase: pheA.
  D-Ribose 5-phosphate => 5-Phospho-alpha-D-ribose 1-diphosphate. ATP + D-Ribose 5-phosphate <=> AMP + 5-Phospho-alpha-D-ribose 1-diphosphate (R01049, EC 2.7.6.1). Catalysed by ribose-phosphate pyrophosphokinase: prs (MFFC18_28700).
  3-Methyl-2-oxobutanoic acid => alpha-Isopropylmalate. alpha-Isopropylmalate + CoA <=> Acetyl-CoA + 3-Methyl-2-oxobutanoic acid + H2O (R01213, EC 2.3.3.13). Catalysed by 2-isopropylmalate synthase: leuA (MFFC18_27450).
  alpha-Isopropylmalate => (2R,3S)-3-Isopropylmalate. (2R,3S)-3-Isopropylmalate <=> alpha-Isopropylmalate (R10170, EC 4.2.1.33). Catalysed by 3-isopropylmalate/(R)-2-methylmalate dehydratase large subunit: leuC; 3-isopropylmalate/(R)-2-methylmalate dehydratase small subunit: leuD1.
  (2R,3S)-3-Isopropylmalate => 4-Methyl-2-oxopentanoate. (2R,3S)-3-Isopropylmalate + NAD+ <=> 4-Methyl-2-oxopentanoate + CO2 + NADH + H+ (R10052, EC 1.1.1.85). Catalysed by 3-isopropylmalate dehydrogenase: leuB_1, leuB_2.
  L-Aspartate <=> Oxaloacetate. L-Aspartate + 2-Oxoglutarate <=> Oxaloacetate + L-Glutamate (R00355, EC 2.6.1.1). Catalysed by aspartate aminotransferase: aspC_1, MFFC18_42120; aspartate aminotransferase: aspC_2.
  L-Glutamate => L-Glutamine. ATP + L-Glutamate + Ammonia <=> ADP + Orthophosphate + L-Glutamine (R00253, EC 6.3.1.2). Catalysed by glutamine synthetase: glnII (MFFC18_06530), glnA (MFFC18_08310).
  L-Glutamine => L-Glutamate. 2 L-Glutamate + NADP+ <=> L-Glutamine + 2-Oxoglutarate + NADPH + H+ (R00114, EC 1.4.1.13). Catalysed by glutamate synthase (NADPH) large chain: gltB_2 (MFFC18_22780); glutamate synthase (NADPH) small chain: gltB_1 (MFFC18_22770).
  L-Threonine <=> Glycine. L-Threonine <=> Glycine + Acetaldehyde (R00751, EC 4.1.2.48). Catalysed by threonine aldolase: ltaA (MFFC18_31140).
  Glycine <=> L-Serine. 5,10-Methylenetetrahydrofolate + Glycine + H2O <=> Tetrahydrofolate + L-Serine (R00945, EC 2.1.2.1). Catalysed by glycine hydroxymethyltransferase: glyA (MFFC18_00280).
  L-Serine => Pyruvate. L-Serine <=> Pyruvate + Ammonia (R00220, EC 4.3.1.17, 4.3.1.19). Catalysed by L-serine dehydratase: sdhA (MFFC18_43460), tdcG (MFFC18_51900); threonine dehydratase: ilvA.
  (S)-1-Pyrroline-5-carboxylate => L-Proline. L-Proline + NAD+ <=> (S)-1-Pyrroline-5-carboxylate + NADH + H+ (R01248, EC 1.5.1.2). Catalysed by pyrroline-5-carboxylate reductase: proC.
  O-Phospho-L-serine => L-Cysteine. O-Phospho-L-serine + Hydrogen sulfide <=> L-Cysteine + Orthophosphate (R07274, EC 2.5.1.47). Catalysed by cysteine synthase: cysK1_1, cysK1_2.
  L-Phenylalanine => L-Tyrosine. Tetrahydrobiopterin + L-Phenylalanine + Oxygen <=> Dihydrobiopterin + L-Tyrosine + H2O (R01795, EC 1.14.16.1). Catalysed by phenylalanine-4-hydroxylase: phhA (MFFC18_35550).
  O-Acetyl-L-serine => S-Sulfo-L-cysteine. O-Acetyl-L-serine + Thiosulfate <=> S-Sulfo-L-cysteine + Acetate (R03132, EC 2.5.1.144). Catalysed by S-sulfo-L-cysteine synthase (O-acetyl-L-serine-dependent): cysM (MFFC18_48310).
  L-Histidinol => L-Histidine. L-Histidinol + 2 NAD+ + H2O <=> L-Histidine + 2 NADH + 2 H+ (R01158, EC 1.1.1.23). Catalysed by histidinol dehydrogenase: hisD.
  L-Leucine <=> 4-Methyl-2-oxopentanoate. L-Leucine + 2-Oxoglutarate <=> 4-Methyl-2-oxopentanoate + L-Glutamate (R01090, EC 2.6.1.42). Catalysed by branched-chain amino acid aminotransferase: ilvE.

Modules complete in this genome:
  Lysine biosynthesis, DAP aminotransferase pathway, aspartate => lysine (M00527)
  Valine/isoleucine biosynthesis, pyruvate => valine / 2-oxobutanoate => isoleucine (M00019)
  Cysteine biosynthesis, serine => cysteine (M00021)
  Shikimate pathway, phosphoenolpyruvate + erythrose-4P => chorismate (M00022)
  Citrate cycle, first carbon oxidation, oxaloacetate => 2-oxoglutarate (M00010)
  Glycolysis, core module involving three-carbon compounds (M00002)
  PRPP biosynthesis, ribose-5P => PRPP (M00005)
  Pentose phosphate pathway, non-oxidative phase, fructose-6P => ribose-5P (M00007)
  Proline biosynthesis, glutamate => proline (M00015)
  Isoleucine biosynthesis, threonine => 2-oxobutanoate => isoleucine (M00570)
  Leucine biosynthesis, 2-oxoisovalerate => 2-oxoisocaproate (M00432)
  Arginine biosynthesis, ornithine => arginine (M00844)
